A KEGG organism pathway
Organism: Alkalimarinus sediminis (Prokaryotes > Bacteria > other Gammaproteobacteria > Alkalimarinus) (part 3 of 3)
Projected from a reference pathway through KEGG orthologs, so not all of it need apply to this organism.

Further reactions:
Links Triacylglycerol and 1,2-Diacyl-sn-glycerol. Triacylglycerol + CoA <=> 1,2-Diacyl-sn-glycerol + Acyl-CoA (R02251, EC 2.3.1.20). Catalysed by wax synthase / diacylglycerol O-acyltransferase: NNL22_14300.
Phosphatidylcholine <=> (9Z,12Z,15Z)-Octadecatrienoic acid. Phosphatidylcholine + H2O <=> 1-Acyl-sn-glycero-3-phosphocholine + (9Z,12Z,15Z)-Octadecatrienoic acid (R07859, EC 3.1.1.4). Catalysed by phospholipase A1/A2: NNL22_00840.
Phosphatidylcholine <=> (9Z,12Z,15Z)-Octadecatrienoic acid. Phosphatidylcholine + H2O <=> 2-Acyl-sn-glycero-3-phosphocholine + (9Z,12Z,15Z)-Octadecatrienoic acid (R07860, EC 3.1.1.32). Catalysed by phospholipase A1/A2: NNL22_00840.
ADP <=> ATP. ATP + NDP <=> ADP + Nucleoside triphosphate (R00331, EC 2.7.4.6). Catalysed by nucleoside-diphosphate kinase: ndk (NNL22_04740).
L-Glutamate 5-semialdehyde <=> L-Glutamyl 5-phosphate. L-Glutamate 5-semialdehyde + Orthophosphate + NADP+ <=> L-Glutamyl 5-phosphate + NADPH + H+ (R03313, EC 1.2.1.41). Catalysed by glutamate-5-semialdehyde dehydrogenase: NNL22_12295.
N-Acetyl-L-glutamate 5-semialdehyde <=> N-Acetyl-L-glutamate 5-phosphate. N-Acetyl-L-glutamate 5-semialdehyde + Orthophosphate + NADP+ <=> N-Acetyl-L-glutamate 5-phosphate + NADPH + H+ (R03443, EC 1.2.1.38). Catalysed by N-acetyl-gamma-glutamyl-phosphate reductase: argC (NNL22_01835).
S-Adenosylmethioninamine + Putrescine <=> Spermidine. S-Adenosylmethioninamine + Putrescine <=> 5'-Methylthioadenosine + Spermidine (R01920, EC 2.5.1.16). Catalysed by spermidine synthase: speE (NNL22_01315).
sn-Glycerol 3-phosphate <=> Glycerone phosphate. sn-Glycerol 3-phosphate + NAD+ <=> Glycerone phosphate + NADH + H+ (R00842, EC 1.1.1.94). Catalysed by glycerol-3-phosphate dehydrogenase (NAD(P)+): NNL22_06285.
sn-Glycerol 3-phosphate <=> Glycerone phosphate. sn-Glycerol 3-phosphate + NADP+ <=> Glycerone phosphate + NADPH + H+ (R00844, EC 1.1.1.94). Catalysed by glycerol-3-phosphate dehydrogenase (NAD(P)+): NNL22_06285.
sn-Glycerol 3-phosphate <=> Glycerone phosphate. sn-Glycerol 3-phosphate + FAD <=> Glycerone phosphate + FADH2 (R00848, EC 1.1.5.3). Catalysed by glycerol-3-phosphate dehydrogenase: NNL22_03570, glpD (NNL22_10855).
sn-Glycerol 3-phosphate <=> 1-Acyl-sn-glycerol 3-phosphate. sn-Glycerol 3-phosphate + Acyl-CoA <=> 1-Acyl-sn-glycerol 3-phosphate + CoA (R00851, EC 2.3.1.15). Catalysed by glycerol-3-phosphate O-acyltransferase: plsB (NNL22_02925).
sn-Glycerol 3-phosphate <=> 1-Acyl-sn-glycerol 3-phosphate. Acyl phosphate + sn-Glycerol 3-phosphate <=> 1-Acyl-sn-glycerol 3-phosphate + Orthophosphate (R12241, EC 2.3.1.275). Catalysed by acyl phosphate:glycerol-3-phosphate acyltransferase: plsY (NNL22_01710).
D-Ribulose 5-phosphate <=> D-Xylulose 5-phosphate (R01529, EC 5.1.3.1). Catalysed by ribulose-phosphate 3-epimerase: rpe (NNL22_15460).
2-Polyprenyl-6-methoxyphenol <=> 2-Polyprenyl-6-methoxy-1,4-benzoquinone. 2-Polyprenyl-6-methoxyphenol + Oxygen <=> 2-Polyprenyl-6-methoxy-1,4-benzoquinone + H2O (R08773, EC 1.14.13.-). Catalysed by 2-octaprenyl-6-methoxyphenol hydroxylase: ubiH.
2-Polyprenyl-6-methoxy-1,4-benzoquinone <=> 2-Polyprenyl-3-methyl-6-methoxy-1,4-benzoquinone. 2-Polyprenyl-6-methoxy-1,4-benzoquinone + S-Adenosyl-L-methionine <=> 2-Polyprenyl-3-methyl-6-methoxy-1,4-benzoquinone + S-Adenosyl-L-homocysteine (R08774). Catalysed by demethylmenaquinone methyltransferase / 2-methoxy-6-polyprenyl-1,4-benzoquinol methylase: ubiE.
2-Polyprenyl-3-methyl-6-methoxy-1,4-benzoquinone <=> 2-Polyprenyl-3-methyl-5-hydroxy-6-methoxy-1,4-benzoquinone. 2-Polyprenyl-3-methyl-6-methoxy-1,4-benzoquinone + Reduced acceptor + Oxygen <=> 2-Polyprenyl-3-methyl-5-hydroxy-6-methoxy-1,4-benzoquinone + Acceptor + H2O (R08775, EC 1.14.13.-). Catalysed by 3-demethoxyubiquinol 3-hydroxylase: NNL22_13295.
D-Fructose 6-phosphate <=> D-Fructose 1,6-bisphosphate. ATP + D-Fructose 6-phosphate <=> ADP + D-Fructose 1,6-bisphosphate (R00756, EC 2.7.1.11). Catalysed by ATP-dependent phosphofructokinase / diphosphate-dependent phosphofructokinase: NNL22_11895.
D-Fructose 1,6-bisphosphate <=> Glycerone phosphate + D-Glyceraldehyde 3-phosphate (R01068, EC 4.1.2.13). Catalysed by fructose-bisphosphate aldolase, class I: NNL22_10925; fructose-bisphosphate aldolase, class II: fba (NNL22_11665).
D-Glyceraldehyde 3-phosphate <=> Glycerone phosphate (R01015, EC 5.3.1.1). Catalysed by triosephosphate isomerase (TIM): tpiA (NNL22_14440).
D-Glyceraldehyde 3-phosphate <=> 3-Phospho-D-glyceroyl phosphate. D-Glyceraldehyde 3-phosphate + Orthophosphate + NAD+ <=> 3-Phospho-D-glyceroyl phosphate + NADH + H+ (R01061, EC 1.2.1.12). Catalysed by glyceraldehyde 3-phosphate dehydrogenase (phosphorylating): NNL22_08060.
D-Glyceraldehyde 3-phosphate + D-Fructose 6-phosphate <=> D-Erythrose 4-phosphate + D-Xylulose 5-phosphate. D-Fructose 6-phosphate + D-Glyceraldehyde 3-phosphate <=> D-Erythrose 4-phosphate + D-Xylulose 5-phosphate (R01067, EC 2.2.1.1). Catalysed by transketolase: tkt (NNL22_11680).
D-Glyceraldehyde 3-phosphate + Sedoheptulose 7-phosphate <=> D-Xylulose 5-phosphate + D-Ribose 5-phosphate. Sedoheptulose 7-phosphate + D-Glyceraldehyde 3-phosphate <=> D-Ribose 5-phosphate + D-Xylulose 5-phosphate (R01641, EC 2.2.1.1). Catalysed by transketolase: tkt.
D-Ribose 5-phosphate <=> 5-Phospho-alpha-D-ribose 1-diphosphate. ATP + D-Ribose 5-phosphate <=> AMP + 5-Phospho-alpha-D-ribose 1-diphosphate (R01049, EC 2.7.6.1). Catalysed by ribose-phosphate pyrophosphokinase: NNL22_10330, NNL22_14045.
D-Ribose 5-phosphate <=> D-Ribulose 5-phosphate (R01056, EC 5.3.1.6). Catalysed by ribose 5-phosphate isomerase A: rpiA (NNL22_15155).
D-Glyceraldehyde 3-phosphate + Sedoheptulose 7-phosphate <=> D-Erythrose 4-phosphate + D-Fructose 6-phosphate. Sedoheptulose 7-phosphate + D-Glyceraldehyde 3-phosphate <=> D-Erythrose 4-phosphate + D-Fructose 6-phosphate (R08575, EC 2.2.1.2). Catalysed by transaldolase: tal (NNL22_08000).
D-Fructose 6-phosphate <=> D-Fructose 1,6-bisphosphate. Diphosphate + D-Fructose 6-phosphate <=> Orthophosphate + D-Fructose 1,6-bisphosphate (R00764, EC 2.7.1.90). Catalysed by ATP-dependent phosphofructokinase / diphosphate-dependent phosphofructokinase: NNL22_11895.
L-2-Aminoadipate <=> 2-Oxoadipate. L-2-Aminoadipate + 2-Oxoglutarate <=> 2-Oxoadipate + L-Glutamate (R01939, EC 2.6.1.39). Catalysed by 2-aminoadipate transaminase: NNL22_10920.
2-Oxoadipate <=> Glutaryl-CoA. 2-Oxoadipate + CoA + NAD+ <=> Glutaryl-CoA + CO2 + NADH + H+ (R01933, EC 1.2.1.-). Catalysed by dihydrolipoyl dehydrogenase: lpdA, NNL22_15315; 2-oxoglutarate dehydrogenase E2 component (dihydrolipoamide succinyltransferase): odhB.
Glutaryl-CoA <=> Crotonoyl-CoA. Glutaryl-CoA + Electron-transferring flavoprotein <=> Crotonoyl-CoA + Reduced electron-transferring flavoprotein + CO2 (R02488, EC 1.3.8.6). Catalysed by glutaryl-CoA dehydrogenase: NNL22_07305.
Indole <=> L-Tryptophan. L-Serine + Indole <=> L-Tryptophan + H2O (R00674, EC 4.2.1.20). Catalysed by tryptophan synthase alpha chain: trpA; tryptophan synthase beta chain: trpB.
S-Adenosyl-L-methionine <=> S-Adenosylmethioninamine. S-Adenosyl-L-methionine + H+ <=> S-Adenosylmethioninamine + CO2 (R00178, EC 4.1.1.50). Catalysed by S-adenosylmethionine decarboxylase: speD (NNL22_13390).
L-Arginine <=> L-Citrulline. L-Arginine + H2O <=> L-Citrulline + Ammonia (R00552, EC 3.5.3.6). Catalysed by arginine deiminase: arcA (NNL22_18010).
L-Arginine <=> Agmatine. L-Arginine <=> Agmatine + CO2 (R00566, EC 4.1.1.19). Catalysed by arginine decarboxylase: speA (NNL22_01310).
Prephenate <=> 3-(4-Hydroxyphenyl)pyruvate. Prephenate + NAD+ <=> 3-(4-Hydroxyphenyl)pyruvate + CO2 + NADH + H+ (R01728, EC 1.3.1.12). Catalysed by cyclohexadieny/prephenate dehydrogenase / 3-phosphoshikimate 1-carboxyvinyltransferase: NNL22_08835.
Isocitrate <=> Oxalosuccinate. Isocitrate + NADP+ <=> Oxalosuccinate + NADPH + H+ (R01899, EC 1.1.1.42). Catalysed by isocitrate dehydrogenase: NNL22_12060.
Oxalosuccinate <=> 2-Oxoglutarate. Oxalosuccinate <=> 2-Oxoglutarate + CO2 (R00268, EC 1.1.1.42). Catalysed by isocitrate dehydrogenase: NNL22_12060.
(S)-Malate <=> Oxaloacetate. (S)-Malate + Quinone <=> Oxaloacetate + Hydroquinone (R00361, EC 1.1.5.4). Catalysed by malate dehydrogenase (quinone): mqo (NNL22_00630).
(S)-Malate <=> Fumarate. (S)-Malate <=> Fumarate + H2O (R01082, EC 4.2.1.2). Catalysed by fumarate hydratase, class I: NNL22_08875.
D-Glucose 1-phosphate <=> alpha-D-Glucose 6-phosphate (R00959, EC 5.4.2.2). Catalysed by phosphoglucomutase: pgm (NNL22_00905); phosphomannomutase / phosphoglucomutase: NNL22_13435.
alpha-D-Glucose 6-phosphate <=> beta-D-Glucose 6-phosphate (R02739, EC 5.3.1.9). Catalysed by glucose-6-phosphate isomerase: pgi (NNL22_01725).
beta-D-Glucose 6-phosphate <=> D-Glucono-1,5-lactone 6-phosphate. beta-D-Glucose 6-phosphate + NADP+ <=> D-Glucono-1,5-lactone 6-phosphate + NADPH + H+ (R02736, EC 1.1.1.363, 1.1.1.49). Catalysed by glucose-6-phosphate 1-dehydrogenase: zwf (NNL22_06970).
D-Glucono-1,5-lactone 6-phosphate <=> 6-Phospho-D-gluconate. D-Glucono-1,5-lactone 6-phosphate + H2O <=> 6-Phospho-D-gluconate (R02035, EC 3.1.1.31). Catalysed by 6-phosphogluconolactonase: pgl (NNL22_06965).
beta-D-Glucose 6-phosphate <=> D-Glucono-1,5-lactone 6-phosphate. beta-D-Glucose 6-phosphate + NAD+ <=> D-Glucono-1,5-lactone 6-phosphate + NADH + H+ (R10907, EC 1.1.1.363). Catalysed by glucose-6-phosphate 1-dehydrogenase: zwf.
alpha-D-Glucose 6-phosphate <=> beta-D-Fructose 6-phosphate (R02740, EC 5.3.1.9). Catalysed by glucose-6-phosphate isomerase: pgi.
alpha-D-Glucose 6-phosphate <=> D-Fructose 6-phosphate (R13199, EC 5.3.1.9). Catalysed by glucose-6-phosphate isomerase: pgi.
D-Glucose 1-phosphate <=> D-Glucose 6-phosphate (R08639, EC 5.4.2.2). Catalysed by phosphoglucomutase: pgm; phosphomannomutase / phosphoglucomutase: NNL22_13435.
D-Glucose 6-phosphate <=> D-Fructose 6-phosphate (R00771, EC 5.3.1.9). Catalysed by glucose-6-phosphate isomerase: pgi.
L-Homoserine <=> O-Succinyl-L-homoserine. Succinyl-CoA + L-Homoserine <=> CoA + O-Succinyl-L-homoserine (R01777, EC 2.3.1.46). Catalysed by homoserine O-acetyltransferase/O-succinyltransferase: NNL22_01400.
Succinate <=> Succinyl-CoA. ATP + Succinate + CoA <=> ADP + Orthophosphate + Succinyl-CoA (R00405, EC 6.2.1.5). Catalysed by succinyl-CoA synthetase alpha subunit: sucD (NNL22_04935); succinyl-CoA synthetase beta subunit: sucC (NNL22_04930).
Succinate <=> Fumarate. Quinone + Succinate <=> Hydroquinone + Fumarate (R02164, EC 1.3.5.1). Catalysed by succinate dehydrogenase flavoprotein subunit: sdhA (NNL22_04905); succinate dehydrogenase iron-sulfur subunit: NNL22_04910; succinate dehydrogenase cytochrome b subunit: sdhC (NNL22_04895); succinate dehydrogenase membrane anchor subunit: sdhD (NNL22_04900).
L-Threonine <=> Glycine. L-Threonine <=> Glycine + Acetaldehyde (R00751, EC 4.1.2.48). Catalysed by threonine aldolase: ltaE (NNL22_11125).
L-Threonine <=> 2-Oxobutanoate. L-Threonine <=> 2-Oxobutanoate + Ammonia (R00996, EC 4.3.1.19). Catalysed by threonine dehydratase: ilvA.
beta-Citronellol <=> (R)-(+)-Citronellal. beta-Citronellol + NAD+ <=> (R)-(+)-Citronellal + NADH + H+ (R10125, EC 1.1.1.-). Catalysed by citronellol/citronellal dehydrogenase: NNL22_11430; citronellol/citronellal dehydrogenase: NNL22_11455.
Penicillin <=> Penicilloic acid. Penicillin + H2O <=> Penicilloic acid (R06363, EC 3.5.2.6). Catalysed by beta-lactamase class A: bla (NNL22_14745).
Fe-coproporphyrin III <=> Coproporphyrin III. Fe-coproporphyrin III + 2 H+ <=> Coproporphyrin III + Fe2+ (R11329, EC 4.99.1.9). Catalysed by protoporphyrin/coproporphyrin ferrochelatase: hemH.
Aminofructose 6-phosphate <=> Iminoerythrose 4-phosphate. Aminofructose 6-phosphate + D-Ribose 5-phosphate <=> Iminoerythrose 4-phosphate + Sedoheptulose 7-phosphate (R06590, EC 2.2.1.1). Catalysed by transketolase: tkt.
AMP <=> ADP. ATP + AMP <=> 2 ADP (R00127, EC 2.7.4.3). Catalysed by adenylate kinase: adk (NNL22_02900).
IMP <=> 1-(5'-Phosphoribosyl)-5-formamido-4-imidazolecarboxamide. IMP + H2O <=> 1-(5'-Phosphoribosyl)-5-formamido-4-imidazolecarboxamide (R01127, EC 3.5.4.10). Catalysed by phosphoribosylaminoimidazolecarboxamide formyltransferase / IMP cyclohydrolase: purH (NNL22_15300).
IMP <=> Xanthosine 5'-phosphate. IMP + NAD+ + H2O <=> Xanthosine 5'-phosphate + NADH + H+ (R01130, EC 1.1.1.205). Catalysed by IMP dehydrogenase: guaB (NNL22_04250).
Xanthosine 5'-phosphate <=> Xanthosine. Xanthosine 5'-phosphate + H2O <=> Xanthosine + Orthophosphate (R02719, EC 3.1.3.5). Catalysed by 5'/3'-nucleotidase: surE (NNL22_03270).
Xanthosine <=> Xanthine. Xanthosine + Orthophosphate <=> Xanthine + alpha-D-Ribose 1-phosphate (R02297, EC 2.4.2.1). Catalysed by purine/pyrimidine-nucleoside phosphorylase: NNL22_01060.
Sulfate <=> Adenylyl sulfate. ATP + Sulfate <=> Diphosphate + Adenylyl sulfate (R00529, EC 2.7.7.4). Catalysed by sulfate adenylyltransferase subunit 1: cysN (NNL22_02745); sulfate adenylyltransferase subunit 2: cysD (NNL22_02750).
N-Acetylornithine <=> L-Ornithine. N-Acetylornithine + H2O <=> Acetate + L-Ornithine (R00669, EC 3.5.1.16). Catalysed by acetylornithine deacetylase: argE (NNL22_13415).
Ethanol <=> Acetaldehyde. Ethanol + NAD+ <=> Acetaldehyde + NADH + H+ (R00754, EC 1.1.1.1). Catalysed by S-(hydroxymethyl)glutathione dehydrogenase / alcohol dehydrogenase: NNL22_06930.
5-Phosphoribosylamine <=> 5-Phospho-alpha-D-ribose 1-diphosphate. 5-Phosphoribosylamine + Diphosphate + L-Glutamate <=> L-Glutamine + 5-Phospho-alpha-D-ribose 1-diphosphate + H2O (R01072, EC 2.4.2.14). Catalysed by amidophosphoribosyltransferase: purF (NNL22_05630).
L-Leucine <=> 4-Methyl-2-oxopentanoate. L-Leucine + H2O + NAD+ <=> 4-Methyl-2-oxopentanoate + Ammonia + NADH + H+ (R01088, EC 1.4.1.9). Catalysed by leucine dehydrogenase: NNL22_16910.
Butanoyl-CoA <=> Crotonoyl-CoA. Butanoyl-CoA + NAD+ <=> Crotonoyl-CoA + NADH + H+ (R01171, EC 1.3.1.44). Catalysed by enoyl-[acyl-carrier protein] reductase / trans-2-enoyl-CoA reductase (NAD+): NNL22_09940.
Butanoyl-CoA <=> Crotonoyl-CoA. Butanoyl-CoA + FAD <=> FADH2 + Crotonoyl-CoA (R01175, EC 1.3.8.7). Catalysed by acyl-CoA dehydrogenase: NNL22_03010, NNL22_03470, NNL22_15185, NNL22_15210.
Apo-[acyl-carrier protein] <=> Acyl-carrier protein. CoA + Apo-[acyl-carrier protein] <=> Adenosine 3',5'-bisphosphate + Acyl-carrier protein (R01625, EC 2.7.8.7). Catalysed by holo-[acyl-carrier protein] synthase: acpS (NNL22_02795).
(S)-3-Hydroxybutanoyl-CoA <=> Acetoacetyl-CoA. (S)-3-Hydroxybutanoyl-CoA + NAD+ <=> Acetoacetyl-CoA + NADH + H+ (R01975, EC 1.1.1.35). Catalysed by 3-hydroxyacyl-CoA dehydrogenase / enoyl-CoA hydratase / 3-hydroxybutyryl-CoA epimerase: NNL22_09030; 3-hydroxyacyl-CoA dehydrogenase / enoyl-CoA hydratase / 3-hydroxybutyryl-CoA epimerase / enoyl-CoA isomerase: fadB (NNL22_04870).
N-Acetylornithine <=> N-Acetyl-L-glutamate 5-semialdehyde. N-Acetylornithine + 2-Oxoglutarate <=> N-Acetyl-L-glutamate 5-semialdehyde + L-Glutamate (R02283, EC 2.6.1.11). Catalysed by acetylornithine/N-succinyldiaminopimelate aminotransferase: NNL22_10830, NNL22_13730.
Long-chain acyl-CoA <=> Long-chain alcohol. Long-chain acyl-CoA + 2 NADPH + 2 H+ <=> Long-chain alcohol + 2 NADP+ + CoA (R10104, EC 1.2.1.84). Catalysed by alcohol-forming fatty acyl-CoA reductase: NNL22_06690.
Long-chain alcohol <=> Wax ester. Long-chain acyl-CoA + Long-chain alcohol <=> CoA + Wax ester (R13459, EC 2.3.1.75). Catalysed by wax synthase / diacylglycerol O-acyltransferase: NNL22_14300.
(S)-3-Hydroxybutanoyl-CoA <=> Crotonoyl-CoA. (S)-3-Hydroxybutanoyl-CoA <=> Crotonoyl-CoA + H2O (R03026, EC 4.2.1.17). Catalysed by 3-hydroxyacyl-CoA dehydrogenase / enoyl-CoA hydratase / 3-hydroxybutyryl-CoA epimerase: NNL22_09030; 3-hydroxyacyl-CoA dehydrogenase / enoyl-CoA hydratase / 3-hydroxybutyryl-CoA epimerase / enoyl-CoA isomerase: fadB.
(S)-2-Methylbutanoyl-CoA <=> 2-Methylbut-2-enoyl-CoA. (S)-2-Methylbutanoyl-CoA + Acceptor <=> 2-Methylbut-2-enoyl-CoA + Reduced acceptor (R03172, EC 1.3.8.7). Catalysed by acyl-CoA dehydrogenase: NNL22_03010, NNL22_03470, NNL22_15185, NNL22_15210.
Links (S)-2-Methylbutanoyl-CoA and CoA. (S)-2-Methylbutanoyl-CoA + Enzyme N6-(dihydrolipoyl)lysine <=> CoA + [Dihydrolipoyllysine-residue (2-methylpropanoyl)transferase] S-(2-methylbutanoyl)dihydrolipoyllysine (R03174, EC 2.3.1.168). Catalysed by 2-oxoisovalerate dehydrogenase E2 component (dihydrolipoyl transacylase): NNL22_16925.
5-Phosphoribosylamine <=> 5'-Phosphoribosylglycinamide. ATP + 5-Phosphoribosylamine + Glycine <=> ADP + Orthophosphate + 5'-Phosphoribosylglycinamide (R04144, EC 6.3.4.13). Catalysed by phosphoribosylamine---glycine ligase: purD (NNL22_15305).
5'-Phosphoribosylglycinamide <=> 5'-Phosphoribosyl-N-formylglycinamide. 10-Formyltetrahydrofolate + 5'-Phosphoribosylglycinamide <=> Tetrahydrofolate + 5'-Phosphoribosyl-N-formylglycinamide (R04325, EC 2.1.2.2). Catalysed by phosphoribosylglycinamide formyltransferase 1: purN (NNL22_09545).
5'-Phosphoribosyl-N-formylglycinamide <=> 2-(Formamido)-N1-(5'-phosphoribosyl)acetamidine. ATP + 5'-Phosphoribosyl-N-formylglycinamide + L-Glutamine + H2O <=> ADP + Orthophosphate + 2-(Formamido)-N1-(5'-phosphoribosyl)acetamidine + L-Glutamate (R04463, EC 6.3.5.3). Catalysed by phosphoribosylformylglycinamidine synthase: purL (NNL22_09000).
2-(Formamido)-N1-(5'-phosphoribosyl)acetamidine <=> Aminoimidazole ribotide. ATP + 2-(Formamido)-N1-(5'-phosphoribosyl)acetamidine <=> ADP + Orthophosphate + Aminoimidazole ribotide (R04208, EC 6.3.3.1). Catalysed by phosphoribosylformylglycinamidine cyclo-ligase: purM (NNL22_09540).
Aminoimidazole ribotide <=> 5-Carboxyamino-1-(5-phospho-D-ribosyl)imidazole. ATP + Aminoimidazole ribotide + HCO3- <=> ADP + Orthophosphate + 5-Carboxyamino-1-(5-phospho-D-ribosyl)imidazole (R07404, EC 6.3.4.18). Catalysed by 5-(carboxyamino)imidazole ribonucleotide synthase: NNL22_03655.
5-Carboxyamino-1-(5-phospho-D-ribosyl)imidazole <=> 1-(5-Phospho-D-ribosyl)-5-amino-4-imidazolecarboxylate (R07405, EC 5.4.99.18). Catalysed by 5-(carboxyamino)imidazole ribonucleotide mutase: purE (NNL22_03660).
1-(5-Phospho-D-ribosyl)-5-amino-4-imidazolecarboxylate <=> 1-(5'-Phosphoribosyl)-5-amino-4-(N-succinocarboxamide)-imidazole. ATP + 1-(5-Phospho-D-ribosyl)-5-amino-4-imidazolecarboxylate + L-Aspartate <=> ADP + Orthophosphate + 1-(5'-Phosphoribosyl)-5-amino-4-(N-succinocarboxamide)-imidazole (R04591, EC 6.3.2.6). Catalysed by phosphoribosylaminoimidazole-succinocarboxamide synthase: NNL22_04405.
1-(5'-Phosphoribosyl)-5-amino-4-(N-succinocarboxamide)-imidazole <=> 1-(5'-Phosphoribosyl)-5-amino-4-imidazolecarboxamide. 1-(5'-Phosphoribosyl)-5-amino-4-(N-succinocarboxamide)-imidazole <=> Fumarate + 1-(5'-Phosphoribosyl)-5-amino-4-imidazolecarboxamide (R04559, EC 4.3.2.2). Catalysed by adenylosuccinate lyase: purB (NNL22_05925).
1-(5'-Phosphoribosyl)-5-amino-4-imidazolecarboxamide <=> 1-(5'-Phosphoribosyl)-5-formamido-4-imidazolecarboxamide. 10-Formyltetrahydrofolate + 1-(5'-Phosphoribosyl)-5-amino-4-imidazolecarboxamide <=> Tetrahydrofolate + 1-(5'-Phosphoribosyl)-5-formamido-4-imidazolecarboxamide (R04560, EC 2.1.2.3). Catalysed by phosphoribosylaminoimidazolecarboxamide formyltransferase / IMP cyclohydrolase: purH.
5'-Phosphoribosylglycinamide <=> 5'-Phosphoribosyl-N-formylglycinamide. Formate + ATP + 5'-Phosphoribosylglycinamide <=> ADP + Orthophosphate + 5'-Phosphoribosyl-N-formylglycinamide (R06974, EC 6.3.1.21). Catalysed by phosphoribosylglycinamide formyltransferase 2: purT (NNL22_08975).
(2S,3S)-3-Hydroxy-2-methylbutanoyl-CoA <=> 2-Methylacetoacetyl-CoA. (2S,3S)-3-Hydroxy-2-methylbutanoyl-CoA + NAD+ <=> 2-Methylacetoacetyl-CoA + NADH + H+ (R04203, EC 1.1.1.35). Catalysed by 3-hydroxyacyl-CoA dehydrogenase / enoyl-CoA hydratase / 3-hydroxybutyryl-CoA epimerase: NNL22_09030; 3-hydroxyacyl-CoA dehydrogenase / enoyl-CoA hydratase / 3-hydroxybutyryl-CoA epimerase / enoyl-CoA isomerase: fadB.
(2S,3S)-3-Hydroxy-2-methylbutanoyl-CoA <=> 2-Methylbut-2-enoyl-CoA. (2S,3S)-3-Hydroxy-2-methylbutanoyl-CoA <=> 2-Methylbut-2-enoyl-CoA + H2O (R04204, EC 4.2.1.17). Catalysed by 3-hydroxyacyl-CoA dehydrogenase / enoyl-CoA hydratase / 3-hydroxybutyryl-CoA epimerase: NNL22_09030; 3-hydroxyacyl-CoA dehydrogenase / enoyl-CoA hydratase / 3-hydroxybutyryl-CoA epimerase / enoyl-CoA isomerase: fadB.
2-Octaprenyl-6-methoxy-1,4-benzoquinone <=> 2-Octaprenyl-3-methyl-6-methoxy-1,4-benzoquinone. 2-Octaprenyl-6-methoxy-1,4-benzoquinone + S-Adenosyl-L-methionine <=> 2-Octaprenyl-3-methyl-6-methoxy-1,4-benzoquinone + S-Adenosyl-L-homocysteine (R04990). Catalysed by demethylmenaquinone methyltransferase / 2-methoxy-6-polyprenyl-1,4-benzoquinol methylase: ubiE.
2-Octaprenyl-3-methyl-5-hydroxy-6-methoxy-1,4-benzoquinone <=> Ubiquinone-8. 2-Octaprenyl-3-methyl-5-hydroxy-6-methoxy-1,4-benzoquinone + S-Adenosyl-L-methionine <=> Ubiquinone-8 + S-Adenosyl-L-homocysteine (R05614, EC 2.1.1.64). Catalysed by 2-polyprenyl-6-hydroxyphenyl methylase / 3-demethylubiquinone-9 3-methyltransferase: ubiG.
Dihydro-heme d1 <=> Heme d1. Dihydro-heme d1 + Acceptor <=> Heme d1 + Reduced acceptor (R12698). Catalysed by dihydro-heme d1 dehydrogenase: NNL22_03880.
UDP-glucose <=> D-Glucose 1-phosphate. UTP + D-Glucose 1-phosphate <=> Diphosphate + UDP-glucose (R00289, EC 2.7.7.9). Catalysed by UTP--glucose-1-phosphate uridylyltransferase: galU (NNL22_04465).
D-Fructose <=> D-Fructose 6-phosphate. ATP + D-Fructose <=> ADP + D-Fructose 6-phosphate (R00760, EC 2.7.1.4). Catalysed by fructokinase: NNL22_09470.
(S)-3-Methyl-2-oxopentanoic acid + Enzyme N6-(lipoyl)lysine <=> [Dihydrolipoyllysine-residue (2-methylpropanoyl)transferase] S-(2-methylbutanoyl)dihydrolipoyllysine + CO2 (R04225, EC 1.2.4.4). Catalysed by 2-oxoisovalerate dehydrogenase E1 component subunit alpha: pdhA (NNL22_16915); 2-oxoisovalerate dehydrogenase E1 component subunit beta: NNL22_16920.
Enzyme N6-(dihydrolipoyl)lysine + NAD+ <=> Enzyme N6-(lipoyl)lysine + NADH + H+ (R07618, EC 1.8.1.4). Catalysed by dihydrolipoyl dehydrogenase: lpdA, NNL22_15315.

Other genes on the map:
glpE (NNL22_00865): thiosulfate sulfurtransferase GlpE [K02439; EC 2.8.1.1]
plsX (NNL22_07810): phosphate acyltransferase PlsX [K03621; EC 2.3.1.274]
NNL22_05990: carbon-nitrogen hydrolase [K12251; EC 3.5.1.53]
NNL22_09910: SCP2 sterol-binding domain-containing protein [K24843]

The pathway described above: Biosynthesis of secondary metabolites - Alkalimarinus sediminis
KEGG pathway asem01110

Modules complete in this genome:
Cysteine biosynthesis, serine => cysteine (M00021)
Shikimate pathway, phosphoenolpyruvate + erythrose-4P => chorismate (M00022)
Tryptophan biosynthesis, chorismate => tryptophan (M00023)
Riboflavin biosynthesis, plants and bacteria, GTP => riboflavin/FMN/FAD (M00125)
Ubiquinone biosynthesis, prokaryotes, chorismate (+ polyprenyl-PP) => ubiquinol (M00117)
Threonine biosynthesis, aspartate => homoserine => threonine (M00018)
Leucine biosynthesis, 2-oxoisovalerate => 2-oxoisocaproate (M00432)
dTDP-L-Rha biosynthesis, Glc-1P => dTDP-L-Rha (M00793)
Ubiquinone biosynthesis, O2-independent, prokaryotes, chorismate (+ polyprenyl-PP) => ubiquinol (M00989)

Related pathways:
Glycolysis / Gluconeogenesis; Citrate cycle (TCA cycle); Pentose phosphate pathway; Ascorbate and aldarate metabolism; Ubiquinone and other terpenoid-quinone biosynthesis; Arginine biosynthesis; Purine metabolism; Alanine, aspartate and glutamate metabolism; Glycine, serine and threonine metabolism; Monobactam biosynthesis; Cysteine and methionine metabolism; Valine, leucine and isoleucine degradation; Valine, leucine and isoleucine biosynthesis; Lysine biosynthesis; Carbapenem biosynthesis; Histidine metabolism; Tryptophan metabolism; Phenylalanine, tyrosine and tryptophan biosynthesis; Novobiocin biosynthesis; Cyanoamino acid metabolism; Starch and sucrose metabolism; Streptomycin biosynthesis; Polyketide sugar unit biosynthesis; Acarbose and validamycin biosynthesis; Glycerophospholipid metabolism; alpha-Linolenic acid metabolism; Glyoxylate and dicarboxylate metabolism; Butanoate metabolism; Riboflavin metabolism; Pantothenate and CoA biosynthesis; Porphyrin metabolism; Terpenoid backbone biosynthesis; Biosynthesis of various plant secondary metabolites
